# Cardiolipin Biosynthesis CL(i-14:0/a-17:0/i-12:0/i-15:0) (SMP0061545, PW062497)

Organism: Homo sapiens
Category: Disease

## Reactions
1. NADH + Dihydroxyacetone phosphate + Hydrogen Ion => NAD + Glycerol 3-phosphate; enzyme: Glycerol-3-phosphate dehydrogenase [NAD(+)], cytoplasmic (GPD1)
2. Isotetradecanoyl-CoA + Glycerol 3-phosphate => Coenzyme A + LPA(i-14:0/0:0); enzyme: Glycerol-3-phosphate acyltransferase 1, mitochondrial (GPAM)
3. LPA(i-14:0/0:0) + Anteisoheptadecanoyl-CoA => Coenzyme A + PA(i-14:0/a-17:0); enzyme: 1-acyl-sn-glycerol-3-phosphate acyltransferase epsilon (AGPAT5)
4. PA(i-14:0/a-17:0) + Cytidine triphosphate => CDP-DG(i-14:0/a-17:0) + Pyrophosphate; enzyme: Phosphatidate cytidylyltransferase 2 (CDS2); EC 2.7.7.41
5. CDP-DG(i-14:0/a-17:0) + Glycerol 3-phosphate => Cytidine monophosphate + PGP(i-14:0/a-17:0); enzyme: CDP-diacylglycerol--glycerol-3-phosphate 3-phosphatidyltransferase, mitochondrial (PGS1); EC 2.7.8.5
6. Water + PGP(i-14:0/a-17:0) => PG(i-14:0/a-17:0) + Phosphate; enzyme: Phosphatidylglycerophosphatase and protein-tyrosine phosphatase 1 (PTPMT1)
7. PG(i-14:0/a-17:0) + CDP-DG(i-12:0/i-15:0) => Cytidine monophosphate + CL(i-14:0/a-17:0/i-12:0/i-15:0); enzyme: Cardiolipin synthase (CRLS1)

## Linked pathways
Glycolysis via Dihydroxyacetone phosphate

## Proteins
Phosphatidate cytidylyltransferase 2 (CDS2, O95674); Cardiolipin synthase (CRLS1, Q9UJA2); CDP-diacylglycerol--glycerol-3-phosphate 3-phosphatidyltransferase, mitochondrial (PGS1, Q32NB8); Glycerol-3-phosphate acyltransferase 1, mitochondrial (GPAM, Q9HCL2); Glycerol-3-phosphate dehydrogenase [NAD(+)], cytoplasmic (GPD1, P21695); Phosphatidylglycerophosphatase and protein-tyrosine phosphatase 1 (PTPMT1, Q8WUK0); 1-acyl-sn-glycerol-3-phosphate acyltransferase epsilon (AGPAT5, Q9NUQ2)

## Metabolites
Anteisoheptadecanoyl-CoA; CDP-DG(i-12:0/i-15:0); CDP-DG(i-14:0/a-17:0); CL(i-14:0/a-17:0/i-12:0/i-15:0); Coenzyme A; Cytidine monophosphate; Cytidine triphosphate; Dihydroxyacetone phosphate; Glycerol 3-phosphate; Hydrogen Ion; Isotetradecanoyl-CoA; LPA(i-14:0/0:0); NAD; NADH; PA(i-14:0/a-17:0); PG(i-14:0/a-17:0); PGP(i-14:0/a-17:0); Phosphate; Pyrophosphate; Water

## Summary
Cardiolipin (CL) is an important component of the inner mitochondrial membrane where it constitutes about 20% of the total lipid composition. It is essential for the optimal function of numerous enzymes that are involved in mitochondrial energy metabolism. (Wikipedia) Cardiolipin biosynthesis occurs mainly in the mitochondria, but there also exists an alternative synthesis route for CDP-diacylglycerol that takes place in the endoplasmic reticulum. This second route may supplement this pathway. All membrane-localized enzymes are coloured dark green in the image. First, dihydroxyacetone phosphate (or glycerone phosphate) from glycolysis is used by the cytosolic enzyme glycerol-3-phosphate dehydrogenase [NAD(+)] to synthesize sn-glycerol 3-phosphate. Second, the mitochondrial outer membrane enzyme glycerol-3-phosphate acyltransferase esterifies an acyl-group to the sn-1 position of sn-glycerol 3-phosphate to form 1-acyl-sn-glycerol 3-phosphate (lysophosphatidic acid or LPA). Third, the enzyme 1-acyl-sn-glycerol-3-phosphate acyltransferase converts LPA into phosphatidic acid (PA or 1,2-diacyl-sn-glycerol 3-phosphate) by esterifying an acyl-group to the sn-2 position of the glycerol backbone. PA is then transferred to the inner mitochondrial membrane to continue cardiolipin synthesis. Fourth, magnesium-dependent phosphatidate cytidylyltransferase catalyzes the conversion of PA into CDP-diacylglycerol. Fifth, CDP-diacylglycerol--glycerol-3-phosphate 3-phosphatidyltransferase synthesizes phosphatidylglycerophosphate (PGP). Sixth, phosphatidylglycerophosphatase and protein-tyrosine phosphatase dephosphorylates PGP to form phosphatidylglycerol (PG). Last, cardiolipin synthase catalyzes the synthesis of cardiolipin by transferring a phosphatidyl group from a second CDP-diacylglycerol to PG. It requires a divalent metal cation cofactor. Newly synthesized cardiolipins undergo remodeling, a process carried out by the enzyme tafazzin. A mutated tafazzin gene disrupts this post-synthetic remodeling and causes Barth syndrome (BTHS), an X-linked human disease (PMID: 16973164). BTHS patients seem to lack acyl specificity and consequently, many potential cardiolipin species can exist (PMID: 16226238).

## References
PMID 16678169, PMID 21173190, PMID 22409430, PMID 18238778, PMID 16460752, PMID 24549054, PMID 7772607, PMID 14702039, PMID 17974005